Path2Models BMID000000141983: Pentose and glucuronate interconversions
Organism: Shewanella sp. (strain MR-7)
8 reactions and 11 genes.
The model assigns no subsystems; reactions are grouped by the KEGG pathway of their KEGG reaction, so a group may be only a fragment of its pathway. Arrows are two-way because the pipeline did not curate directions.

1. D-Ribulose-5-phosphate 3-epimerase (MNXR4653_i), EC 5.1.3.1
   D-xylulose 5-phosphate(2-) ⇌ D-ribulose 5-phosphate(2-)  (intracellular)
   Genes: Shewmr7_0253 or MetaCyc_GHW6_271_MONOMER

2. ATP:D-ribulose 5-phosphotransferase (MNXR35612_i), EC 2.7.1.16, 2.7.1.47
   H(+) + D-ribulose 5-phosphate(2-) + ADP ⇌ ATP + D-Ribulose  (intracellular)
   Genes: Shewmr7_1997

3. L-Arabinose aldose-ketose-isomerase (MNXR765_i), EC 5.3.1.4
   L-arabinopyranose ⇌ L-Ribulose  (intracellular)
   Genes: Shewmr7_1995

4. ATP:L-ribulose 5-phosphotransferase (MNXR4587_i), EC 2.7.1.16
   H(+) + ADP + L-ribulose 5-phosphate(2-) ⇌ L-Ribulose + ATP  (intracellular)
   Genes: Shewmr7_1997

5. L-ribulose-5-phosphate 4-epimerase (MNXR4588_i), EC 5.1.3.4
   D-xylulose 5-phosphate(2-) ⇌ L-ribulose 5-phosphate(2-)  (intracellular)
   Genes: Shewmr7_1996 or MetaCyc_GHW6_2093_MONOMER

6. UTP:alpha-D-glucose-1-phosphate uridylyltransferase (MNXR37123_i), EC 2.7.7.9
   H(+) + diphosphate(3-) + UDP-D-glucose(2-) ⇌ H(+) + UTP (3-) + alpha-D-glucose 1-phosphate(2-)  (intracellular)
   Genes: Shewmr7_2675 or MetaCyc_GHW6_2791_MONOMER

7. UDP-glucose:NAD+ 6-oxidoreductase (MNXR24865_i), EC 1.1.1.22
   H2O + UDP-D-glucose(2-) + 2 NAD(+) ⇌ 3 H(+) + 2 NADH(2-) + UDP-alpha-D-glucuronate(3-)  (intracellular)
   Genes: Shewmr7_3978 or MetaCyc_GHW6_4118_MONOMER

8. 2,5-dioxopentanoate:NADP+ 5-oxidoreductase (MNXR5727_i), EC 1.2.1.-, 1.2.1.26, 1.2.1.3
   H2O + NADP(+) + 2,5-dioxopentanoate ⇌ 2 H(+) + 2-oxoglutarate + NADPH  (intracellular)
   Genes: Shewmr7_3772

Genes: Shewmr7_0253, MetaCyc_GHW6_271_MONOMER, Shewmr7_1995, Shewmr7_1997, Shewmr7_1996, MetaCyc_GHW6_2093_MONOMER, Shewmr7_2675, MetaCyc_GHW6_2791_MONOMER, Shewmr7_3978, MetaCyc_GHW6_4118_MONOMER, Shewmr7_3772